One subsystem of iCN718 strain model 470.3358, a genome-scale metabolic model of Acinetobacter baumannii strain 470.3358: 19 reactions and 23 genes.

reaction | equation | compartment | EC | gene rule | PMID
Glutamate 5-kinase | ATP C10H12N5O13P3 + L-Glutamate -> ADP C10H12N5O10P2 + L-Glutamate 5-phosphate | cytosol | 2.7.2.11 | ABAYE0962 | -
Glutamate-5-semialdehyde dehydrogenase | L-Glutamate 5-phosphate + H+ + Nicotinamide adenine dinucleotide phosphate - reduced -> L-Glutamate 5-semialdehyde + Nicotinamide adenine dinucleotide phosphate + Phosphate | cytosol | 1.2.1.41 | ABAYE3276 | -
L-glutamate 5-semialdehyde dehydratase (spontaneous) | L-Glutamate 5-semialdehyde <-> 1-Pyrroline-5-carboxylate + H2O + H+ | cytosol | - | - | -
Pyrroline-5-carboxylate reductase | 1-Pyrroline-5-carboxylate + 2 H+ + Nicotinamide adenine dinucleotide phosphate - reduced <-> Nicotinamide adenine dinucleotide phosphate + L-Proline | cytosol | 1.5.1.2 | ABAYE2533 or ABAYE3151 | -
Pyrroline-5-carboxylate reductase(nadh) | 1-Pyrroline-5-carboxylate + 2 H+ + Nicotinamide adenine dinucleotide - reduced -> Nicotinamide adenine dinucleotide + L-Proline | cytosol | 1.5.1.2, 1.5.99.8 | ABAYE2533 or ABAYE3151 | -
N-acetylglutamate synthase | Acetyl-CoA + L-Glutamate -> N-Acetyl-L-glutamate + Coenzyme A + H+ | cytosol | 2.3.1.1 | ABAYE3105 or ABAYE3839 | -
Acetylglutamate kinase | N-Acetyl-L-glutamate + ATP C10H12N5O13P3 -> N-Acetyl-L-glutamyl 5-phosphate + ADP C10H12N5O10P2 | cytosol | 2.7.2.8 | ABAYE2927 | -
N-acetyl-g-glutamyl-phosphate reductase | N-Acetyl-L-glutamyl 5-phosphate + H+ + Nicotinamide adenine dinucleotide phosphate - reduced -> N-Acetyl-L-glutamate 5-semialdehyde + Nicotinamide adenine dinucleotide phosphate + Phosphate | cytosol | 1.2.1.38 | ABAYE1653 | -
Acetylornithine transaminase | N-Acetyl-L-glutamate 5-semialdehyde + L-Glutamate -> N2-Acetyl-L-ornithine + 2-Oxoglutarate | cytosol | 2.6.1.11 | ABAYE1625 | -
Ornithine transacetylase | N2-Acetyl-L-ornithine + L-Glutamate <-> N-Acetyl-L-glutamate + Ornithine | cytosol | 2.3.1.35 | ABAYE3105 | -
Ornithine carbamoyltransferase | Carbamoyl phosphate + Ornithine -> L-Citrulline + H+ + Phosphate | cytosol | 2.1.3.3 | ABAYE1571 | -
Argininosuccinate synthase | L-Aspartate + ATP C10H12N5O13P3 + L-Citrulline <-> AMP C10H12N5O7P + N(omega)-(L-Arginino)succinate + H+ + Diphosphate | cytosol | 6.3.4.5 | ABAYE2641 | -
Argininosuccinate lyase | N(omega)-(L-Arginino)succinate <-> L-Arginine + Fumarate | cytosol | 4.3.2.1 | ABAYE3511 | -
N4 AcetylaminobutanalNAD oxidoreductase | H2O + N4 Acetylaminobutanal C6H11NO2 + Nicotinamide adenine dinucleotide <-> 4 Acetamidobutanoate C6H10NO3 + 2 H+ + Nicotinamide adenine dinucleotide - reduced | cytosol | 1.2.1.3 | ABAYE1028 or ABAYE1460 or ABAYE2333 or ABAYE2837 | -
4-Aminobutyraldehyde:NAD+ oxidoreductase | 4-Aminobutanal + H2O + Nicotinamide adenine dinucleotide phosphate <-> 4-Aminobutanoate + 2 H+ + Nicotinamide adenine dinucleotide phosphate - reduced | cytosol | 1.2.1, 1.2.1.3 | ABAYE1028 or ABAYE1460 or ABAYE2333 or ABAYE2837 | -
Alpha-Aminobutyryl histidine hydrolase | 4-Aminobutanoate + L-Histidine <-> H2O + Homocarnosine | cytosol | 3.4.13.18, 3.4.13.20, 3.4.13.3 | ABAYE1209 | -
Methylthioadenosine nucleosidase | 5-Methylthioadenosine + H2O <-> 5-Methylthio-D-ribose + Adenine | cytosol | 3.2.2.16, 3.2.2.9 | ABAYE3028 or ABAYE3846 | -
GUANIDINOBUTANAMIDE-NH3-RXN | 4 Guanidinobutanamide C5H13N4O + H2O <-> 4 Guanidinobutanoate C5H11N3O2 + Ammonium | cytosol | 3.5.1.4 | ABAYE1700 | -
Urease | H2O + 2 H+ + Urea CH4N2O <-> CO2 + 2 Ammonium | cytosol | 3.5.1.5 | ABAYE2776 and ABAYE2777 and ABAYE2778 | -

Subsystem: Urea cycle and metabolism of amino groups